One subsystem of AGORA2 Salmonella enterica subsp enterica serovar Montevideo str ATCC BAA710, a genome-scale metabolic model of Salmonella enterica subsp enterica serovar Montevideo str ATCC BAA710, version 2.01: 3 reactions and 1 gene.

1. a-galactosidase (melibiose), EC 3.2.1.22
   H2O + Melibiose -> D-Galactose + D-glucose  (cytosol)
   Genes: SEEM710_RS35920
   MetaNetX MNXR93706

2. a-galactosidase (stachyose), EC 3.2.1.22
   H2O + Stachyose <-> D-Galactose + Raffinose  (cytosol)
   Genes: SEEM710_RS35920
   MetaNetX MNXR35877

3. Raffinose galactohydrolase, EC 3.2.1.22
   H2O + Raffinose -> D-Galactose + Sucrose  (cytosol)
   Genes: SEEM710_RS35920
   MetaNetX MNXR32322

Subsystem: Plant polysaccharide degradation